Enterococcus faecalis (RamanLab/Metabolic-Modelling-of-the-ISS-Microbiome): Peptidoglycan biosynthesis
Organism: Enterococcus faecalis
9 reactions and 6 genes.
The model file names no subsystems; reactions are grouped by the subsystem or pathway that their identifiers have in BiGG, VMH, KEGG or MetaCyc, so a group may be only a fragment of its pathway.

- ATP + L-Lysine + UDP-N-acetylmuramoyl-L-alanyl-D-glutamate -> ADP + Phosphate + H+ + UDP-N-acetylmuramoyl-L-alanyl-D-glutamyl-L-lysine in the cytosol. UDP-N-acetylmuramoyl-L-alanyl-D-glutamate:L-lysine gamma-ligase (ADP-forming) (EC 6.3.2.7), encoded by EA81_RS01130.
- ATP + Ala-Ala + UDP-N-acetylmuramoyl-L-alanyl-gamma-D-glutamyl-L-lysine -> ADP + Phosphate + H+ + UDPMurAc(oyl-L-Ala-D-gamma-Glu-L-Lys-D-Ala-D-Ala) in the cytosol. UDP-N-acetylmuramoyl-L-alanyl-D-glutamyl-L-lysine:alanyl-D-alanine (EC 6.3.2.10), encoded by EA81_RS02060.
- Undecaprenylphosphate + UDPMurAc(oyl-L-Ala-D-gamma-Glu-L-Lys-D-Ala-D-Ala) <-> UMP + MurAc(oyl-L-Ala-D-gamma-Glu-L-Lys-D-Ala-D-Ala)-diphospho- undecaprenol in the cytosol. UDPMurAc(oyl-L-Ala-D-gamma-Glu-L-Lys-D-Ala-D-Ala):undecaprenyl-phosphate phospho-N-acetylmuramoyl-pentapeptide-transferase (EC 2.7.8.13), encoded by EA81_RS02905.
- Undecaprenylphosphate + UDP-N-acetylmuramoyl-L-alanyl-D-glutamyl-6-carboxy-L-lysyl-D-alanyl- D-alanine <-> UMP + Undecaprenyl-diphospho-N-acetylmuramoyl-L-alanyl-D-glutamyl-meso-2-6-diaminopimeloyl-D-alanyl-D-alanine in the cytosol. UDP-N-acetylmuramoyl-L-alanyl-gamma-D-glutamyl-meso-2,6-diaminopimeloyl-D-alanyl-D-alanine:undecaprenyl-phosphate phospho-N-acetylmuramoyl-pentapeptide-transferase (EC 2.7.8.13), encoded by EA81_RS02905.
- UDP-N-acetylglucosamine + Undecaprenyl-diphospho-N-acetylmuramoyl-L-alanyl-D-glutamyl-meso-2-6-diaminopimeloyl-D-alanyl-D-alanine <-> UDP + Undecaprenyl-diphospho-N-acetylmuramoyl--N-acetylglucosamine-L-ala-D-glu-meso-2-6-diaminopimeloyl-D-ala-D-ala in the cytosol. UDP-N-acetyl-D-glucosamine:undecaprenyl-diphospho-N-acetylmuramoyl-L-alanyl-gamma-D-glutamyl-meso-2,6-diaminopimeloyl-D-alanyl-D-alanine 4-beta-N-acetylglucosaminlytransferase (EC 2.4.1.227), encoded by EA81_RS02915.
- ATP + NH3 + Undecaprenyl-diphospho-N-acetylmuramoyl--N-acetylglucosamine-L-ala-D-glu-meso-2-6-diaminopimeloyl-D-ala-D-ala -> ADP + Phosphate + H+ + Undecaprenyl-diphospho-N-acetylmuramoyl-(N-acetylglucosamine)-L-alanyl-D-glutaminyl-meso-2,6-diaminopimeloyl-D-alanyl-D-alanine in the cytosol. Undecaprenyl-diphospho-N-acetylmuramoyl-(N-acetylglucosamine)- (EC 6.3.1.2), encoded by EA81_RS07840.
- UDP-N-acetylglucosamine + MurAc(oyl-L-Ala-D-gamma-Glu-L-Lys-D-Ala-D-Ala)-diphospho- undecaprenol <-> UDP + Undecaprenyl-diphospho-N-acetylmuramoyl-(N-acetylglucosamine)-L-alanyl-gamma-D-glutamyl-L-lysyl-D-alanyl-D-alanine in the cytosol. UDP-N-acetyl-D-glucosamine:N-acetyl-alpha-D-muramyl(oyl-L-Ala-gamma-D-Glu-L-Lys-D-Ala-D-Ala)-diphosphoundecaprenol 4-beta-N-acetylglucosaminlytransferase (EC 2.4.1.227), encoded by EA81_RS02915.
- ATP + NH3 + Undecaprenyl-diphospho-N-acetylmuramoyl-(N-acetylglucosamine)-L-alanyl-gamma-D-glutamyl-L-lysyl-D-alanyl-D-alanine -> ADP + Phosphate + H+ + Undecaprenyl-diphospho-N-acetylmuramoyl-(N-acetylglucosamine)-L-alanyl-D-isoglutaminyl-L-lysyl-D-alanyl-D-alanine in the cytosol. Undecaprenyl-diphospho-N-acetylmuramoyl-(N-acetylglucosamine)-L-alanyl-gamma-D-glutamyl-L-lysyl-D-alanyl-D-alanine:ammonia ligase (ADP-forming) (EC 6.3.5.-), encoded by EA81_RS07840.
- H2O + Bactoprenyl diphosphate -> Phosphate + 2 H+ + Undecaprenylphosphate in the cytosol. Undecaprenyl-diphosphate phosphohydrolase (EC 3.6.1.27), encoded by EA81_RS08665.